# Cardiolipin Biosynthesis CL(i-12:0/i-19:0/a-21:0/i-21:0) (SMP0053411, PW054319)

Organism: Homo sapiens
Category: Disease

## Summary
Cardiolipin (CL) is an important component of the inner mitochondrial membrane where it constitutes about 20% of the total lipid composition. It is essential for the optimal function of numerous enzymes that are involved in mitochondrial energy metabolism. (Wikipedia) Cardiolipin biosynthesis occurs mainly in the mitochondria, but there also exists an alternative synthesis route for CDP-diacylglycerol that takes place in the endoplasmic reticulum. This second route may supplement this pathway. All membrane-localized enzymes are coloured dark green in the image. First, dihydroxyacetone phosphate (or glycerone phosphate) from glycolysis is used by the cytosolic enzyme glycerol-3-phosphate dehydrogenase [NAD(+)] to synthesize sn-glycerol 3-phosphate. Second, the mitochondrial outer membrane enzyme glycerol-3-phosphate acyltransferase esterifies an acyl-group to the sn-1 position of sn-glycerol 3-phosphate to form 1-acyl-sn-glycerol 3-phosphate (lysophosphatidic acid or LPA). Third, the enzyme 1-acyl-sn-glycerol-3-phosphate acyltransferase converts LPA into phosphatidic acid (PA or 1,2-diacyl-sn-glycerol 3-phosphate) by esterifying an acyl-group to the sn-2 position of the glycerol backbone. PA is then transferred to the inner mitochondrial membrane to continue cardiolipin synthesis. Fourth, magnesium-dependent phosphatidate cytidylyltransferase catalyzes the conversion of PA into CDP-diacylglycerol. Fifth, CDP-diacylglycerol--glycerol-3-phosphate 3-phosphatidyltransferase synthesizes phosphatidylglycerophosphate (PGP). Sixth, phosphatidylglycerophosphatase and protein-tyrosine phosphatase dephosphorylates PGP to form phosphatidylglycerol (PG). Last, cardiolipin synthase catalyzes the synthesis of cardiolipin by transferring a phosphatidyl group from a second CDP-diacylglycerol to PG. It requires a divalent metal cation cofactor. Newly synthesized cardiolipins undergo remodeling, a process carried out by the enzyme tafazzin. A mutated tafazzin gene disrupts this post-synthetic remodeling and causes Barth syndrome (BTHS), an X-linked human disease (PMID: 16973164). BTHS patients seem to lack acyl specificity and consequently, many potential cardiolipin species can exist (PMID: 16226238).

## Proteins
Phosphatidate cytidylyltransferase 2 (CDS2, O95674); Cardiolipin synthase (CRLS1, Q9UJA2); CDP-diacylglycerol--glycerol-3-phosphate 3-phosphatidyltransferase, mitochondrial (PGS1, Q32NB8); Glycerol-3-phosphate acyltransferase 1, mitochondrial (GPAM, Q9HCL2); Glycerol-3-phosphate dehydrogenase [NAD(+)], cytoplasmic (GPD1, P21695); Phosphatidylglycerophosphatase and protein-tyrosine phosphatase 1 (PTPMT1, Q8WUK0); 1-acyl-sn-glycerol-3-phosphate acyltransferase epsilon (AGPAT5, Q9NUQ2)

## Metabolites
CDP-DG(a-21:0/i-21:0); CDP-DG(i-12:0/i-19:0); CL(i-12:0/i-19:0/a-21:0/i-21:0); Coenzyme A; Cytidine monophosphate; Cytidine triphosphate; Dihydroxyacetone phosphate; Glycerol 3-phosphate; Hydrogen Ion; Isododecanoyl-CoA; Isononadecanoyl-CoA; LPA(i-12:0/0:0); NAD; NADH; PA(i-12:0/i-19:0); PG(i-12:0/i-19:0); PGP(i-12:0/i-19:0); Phosphate; Pyrophosphate; Water

## Reactions and transport
1. NADH + Dihydroxyacetone phosphate + Hydrogen Ion => NAD + Glycerol 3-phosphate; catalyst: Glycerol-3-phosphate dehydrogenase [NAD(+)], cytoplasmic (GPD1)
2. Isododecanoyl-CoA + Glycerol 3-phosphate => Coenzyme A + LPA(i-12:0/0:0); catalyst: Glycerol-3-phosphate acyltransferase 1, mitochondrial (GPAM)
3. LPA(i-12:0/0:0) + Isononadecanoyl-CoA => Coenzyme A + PA(i-12:0/i-19:0); catalyst: 1-acyl-sn-glycerol-3-phosphate acyltransferase epsilon (AGPAT5)
4. Cytidine triphosphate + PA(i-12:0/i-19:0) => CDP-DG(i-12:0/i-19:0) + Pyrophosphate; catalyst: Phosphatidate cytidylyltransferase 2 (CDS2); EC 2.7.7.41
5. CDP-DG(i-12:0/i-19:0) + Glycerol 3-phosphate => Cytidine monophosphate + PGP(i-12:0/i-19:0); catalyst: CDP-diacylglycerol--glycerol-3-phosphate 3-phosphatidyltransferase, mitochondrial (PGS1); EC 2.7.8.5
6. Water + PGP(i-12:0/i-19:0) => PG(i-12:0/i-19:0) + Phosphate; catalyst: Phosphatidylglycerophosphatase and protein-tyrosine phosphatase 1 (PTPMT1)
7. CDP-DG(a-21:0/i-21:0) + PG(i-12:0/i-19:0) => CL(i-12:0/i-19:0/a-21:0/i-21:0) + Cytidine monophosphate; catalyst: Cardiolipin synthase (CRLS1)

## Linked pathways
Glycolysis via Dihydroxyacetone phosphate

## References
PMID 16678169, PMID 21173190, PMID 22409430, PMID 18238778, PMID 16460752, PMID 24549054, PMID 7772607, PMID 14702039, PMID 17974005